NT5068 (franciscozorrilla/melanie_screen_GEMs), a genome-scale metabolic model of an organism or community that the file does not name: subsystems with one or two reactions
The model file names no subsystems; reactions are grouped by the subsystem or pathway that their identifiers have in BiGG, VMH, KEGG or MetaCyc, so a group may be only a fragment of its pathway.

Benzoate degradation
- Coenzyme A + 3-Oxoadipyl-CoA -> Acetyl-CoA + Succinyl-CoA in the cytosol. 3-oxoadipyl-CoA thiolase (EC 2.3.1.174), encoded by NZ_CP019962_1_246.

Urea cycle and metabolism of amino groups
- 4-Aminobutanal + H2O + Nicotinamide adenine dinucleotide phosphate -> 4-Aminobutanoate + 2 H+ + Nicotinamide adenine dinucleotide phosphate - reduced in the cytosol. 4-Aminobutyraldehyde:NAD+ oxidoreductase (EC 1.2.1.3), no gene assigned.

Carbohydrate Metabolism
- (S)-2-Acetolactate + H+ -> CO2 + R Acetoin in the cytosol. Acetolactate decarboxylase (EC 4.1.1.5), encoded by NZ_CP019962_1_1621.

Fatty Acid Degradation
- Crotonoyl-CoA + H+ + Nicotinamide adenine dinucleotide - reduced -> Butanoyl-CoA + Nicotinamide adenine dinucleotide in the cytosol. Acyl-CoA dehydrogenase (butanoyl-CoA) (EC 1.3.99.2), encoded by NZ_CP019962_1_2912 or NZ_CP019962_1_924.
- H+ + Trans-Hex-2-enoyl-CoA + Nicotinamide adenine dinucleotide - reduced -> Hexanoyl-CoA (n-C6:0CoA) + Nicotinamide adenine dinucleotide in the cytosol. Acyl-CoA dehydrogenase (hexanoyl-CoA) (EC 1.3.1.44), encoded by NZ_CP019962_1_2912 or NZ_CP019962_1_924.

Vitamins & Cofactor Biosynthesis
- Acyl carrier protein + H2O -> Apoprotein + H+ + Pantetheine 4'-phosphate in the cytosol. [acyl-carrier-protein] phosphodiesterase (EC 3.1.4.14), encoded by NZ_CP019962_1_2104.

Propanoate metabolism
- ATP + Coenzyme A + Propionate (n-C3:0) -> AMP + Propanoyl-CoA + Diphosphate in the cytosol. Acetyl-CoA synthase (propionate) (EC 6.2.1.17), no gene assigned.

Alternate Carbon, Butanediol Metabolism
- Coenzyme A + Nicotinamide adenine dinucleotide + R Acetoin -> Acetaldehyde + Acetyl-CoA + H+ + Nicotinamide adenine dinucleotide - reduced in the cytosol. Acetoin dehydrogenase, encoded by NZ_CP019962_1_1947 or (NZ_CP019962_1_2609 and NZ_CP019962_1_2611 and NZ_CP019962_1_2612).

Pyruvate Met
- Acetyl phosphate + H2O -> Acetate + H+ + Phosphate in the cytosol. Acylphosphatase (2) (EC 3.6.1.7), encoded by NZ_CP019962_1_623.

Purine synthesis
- Adenosine + GTP -> AMP + GDP + H+ in the cytosol. Adenosine kinase, no gene assigned.

Thiamine metabolism
- 5-amino-1-(5-phospho-D-ribosyl)imidazole + 2 H+ -> 4-Amino-5-hydroxymethyl-2-methylpyrimidine + Glycolaldehyde + Phosphate in the cytosol. 4 amino 5 hydroxymethyl 2 methylpyrimidine synthetase, encoded by NZ_CP019962_1_1120 or NZ_CP019962_1_1967.
- H2O + Thiamin -> 4-Amino-5-hydroxymethyl-2-methylpyrimidine + 4-Methyl-5-(2-hydroxyethyl)-thiazole + H+ in the cytosol. Thiaminase (EC 3.5.99.2), no gene assigned.

IMP Biosynthesis
- 5-amino-1-(5-phospho-D-ribosyl)imidazole + CO2 <-> 5-amino-1-(5-phospho-D-ribosyl)imidazole-4-carboxylate + H+ in the cytosol. Phosphoribosylaminoimidazole carboxylase (EC 4.1.1.21), encoded by NZ_CP019962_1_2680.

Tryptophan metabolism
- H2O + Nicotinamide adenine dinucleotide + Indole 3 acetaldehyde -> 2 H+ + Nicotinamide adenine dinucleotide - reduced + Indole 3 acetate in the cytosol. Aldehyde dehydrogenase (indole-3-acetaldehyde, NAD) (EC 1.2.1.3), no gene assigned.
- 2-Oxoglutarate + L-Tryptophan <-> L-Glutamate + Indolepyruvate in the cytosol. Tryptophan transaminase (EC 2.6.1.27), encoded by NZ_CP019962_1_2702 or NZ_CP019962_1_896.

Phenylalanine, tyrosine and tryptophan biosynthesis
- Chorismate + Ammonium -> Anthranilate + H+ + H2O + Pyruvate in the cytosol. Anthranilate synthase 2 (EC 4.1.3.27), encoded by NZ_CP019962_1_3042.

beta-Alanine metabolism
- Beta-Alanine + Pyruvate <-> L-Alanine + Malonate semialdehyde in the cytosol. B alanine pyruvate aminotransferase (EC 2.6.1.18), no gene assigned.

Methionine Salvage
- H2O + 2,3-diketo-5-methylthio-1-phosphopentane -> Phosphate + 1,2-Dihydroxy-5-(methylthio)pent-1-en-3-one in the cytosol. Enolase-phosphatase E1 (EC 3.1.3.77), no gene assigned.
- O2 + 1,2-Dihydroxy-5-(methylthio)pent-1-en-3-one -> Formate + 2 H+ + 2-keto-4-methylthiobutyrate in the cytosol. 1;2-dihydroxy-3-keto-5-methylthiopentene dioxygenase (EC 1.13.11.54), no gene assigned.

Alternate Carbon and Nitrogen source, Amines and Polyamines Metabolism
- Betaine aldehyde + H2O + Nicotinamide adenine dinucleotide phosphate -> Glycine betaine + 2 H+ + Nicotinamide adenine dinucleotide phosphate - reduced in the cytosol. Betaine-aldehyde dehydrogenase (EC 1.2.1.8), no gene assigned.
- H2O + Choline sulfate -> Choline + H+ + Sulfate in the cytosol. CHOLINE-SULFATASE-RXN (EC 3.1.6.6), no gene assigned.

Lipid & Cell Wall Metabolism
- H2O + 0.02 CDPdiacylglycerol (Saureus) -> CMP + 2 H+ + 0.02 Phosphatidate (Saureus) in the cytosol. CDP-Diacylglycerol pyrophostatase (Saureus), no gene assigned.
- CTP + H+ + 0.02 Phosphatidate (Saureus) <-> Diphosphate + 0.02 CDPdiacylglycerol (Saureus) in the cytosol. CDP-Diacylglycerol synthetase (Saureus), encoded by NZ_CP019962_1_2956.

Other Amino Acid Metabolism
- Choline + Nicotinamide adenine dinucleotide -> Betaine aldehyde + H+ + Nicotinamide adenine dinucleotide - reduced in the cytosol. Choline dehydrogenase (EC 1.1.1.1), encoded by NZ_CP019962_1_2986.

Transport, ABC system
- ATP [cytosol] + H2O [cytosol] + Choline sulfate [periplasm] -> ADP [cytosol] + H+ [cytosol] + Phosphate [cytosol] + Choline sulfate [cytosol]. Choline sulfate ABC transporter, encoded by NZ_CP019962_1_2040 or (NZ_CP019962_1_2038 and NZ_CP019962_1_2040).
- ATP [cytosol] + H2O [cytosol] + Urea [periplasm] -> ADP [cytosol] + H+ [cytosol] + Phosphate [cytosol] + Urea [cytosol]. Urea transport via ABC system (periplasm), encoded by NZ_CP019962_1_3601.

Folate biosynthesis
- Dihydroneopterin -> Glycolaldehyde + 2 Amino 4 hydroxy 6 hydroxymethyl 7 8 dihydropteridine in the cytosol. Dihydroneopterin aldolase, encoded by NZ_CP019962_1_1955.
- 4-Aminobenzoate + 2 Amino 4 hydroxy 6 hydroxymethyl 7 8 dihydropteridine -> Dihydropteroate + H2O in the cytosol. Dihydropteroate synthase, encoded by NZ_CP019962_1_1956.

Phenylacetyl-CoA pathway
- Coenzyme A + 2 H2O + 1,2-Dihydroxy-1,2-dihydrophenylacetyl-CoA -> (3S)-3-Hydroxyadipyl-CoA + Acetyl-CoA + H+ + H2 in the cytosol. 1,2-Dihydroxy-1,2-dihydrophenylacetyl-CoA Hydratase/Isomerase/Ketothiolase complex, no gene assigned.

Riboflavin metabolism
- GTP + 3 H2O -> Formate + 2 H+ + Diphosphate + 2 5 Diamino 6 hydroxy 4 5 phosphoribosylamino pyrimidine in the cytosol. GTP cyclohydrolase II, encoded by NZ_CP019962_1_3595.
- H+ + H2O + 2 5 Diamino 6 hydroxy 4 5 phosphoribosylamino pyrimidine -> 5-Amino-6-(5'-phosphoribosylamino)uracil + Ammonium in the cytosol. Diaminohydroxyphosphoribosylaminopyrimidine deaminase, encoded by NZ_CP019962_1_3597.

Polyprenyl Metabolism
- Farnesyl diphosphate + 7 Isopentenyl diphosphate -> 7 Diphosphate + All trans Decaprenyl diphosphate in the cytosol. Decaprenyl synthase (EC 2.5.1.91), encoded by NZ_CP019962_1_2955.
- Isopentenyl diphosphate + All trans Decaprenyl diphosphate -> Diphosphate + Undecaprenyl diphosphate in the cytosol. Undecaprenyl-diphosphate synthase, encoded by NZ_CP019962_1_2955.

Fatty acid activation
- ATP + Coenzyme A + Octadecenoate (n-C18:1) -> AMP + Octadecenoyl-CoA (n-C18:1CoA) + Diphosphate in the cytosol. Fatty acid  CoA ligase  octadecenoate, no gene assigned.

Fructose and mannose metabolism
- D-Fructose 1-phosphate <-> Dihydroxyacetone phosphate + D-Glyceraldehyde in the cytosol. D Fructose 1 phosphate D glyceraldehyde 3 phosphate lyase (EC 4.1.2.13), encoded by NZ_CP019962_1_1391 or NZ_CP019962_1_2294 or NZ_CP019962_1_2567.
- Nicotinamide adenine dinucleotide + D-Sorbitol -> D-Fructose + H+ + Nicotinamide adenine dinucleotide - reduced in the cytosol. D sorbitol dehydrogenase  D fructose producing (EC 1.1.1.15), encoded by NZ_CP019962_1_1326 or NZ_CP019962_1_673 or NZ_CP019962_1_681.

Methane metabolism
- Formate + Nicotinamide adenine dinucleotide -> CO2 + Nicotinamide adenine dinucleotide - reduced in the cytosol. Formate dehydrogenase (EC 1.2.1.2), encoded by NZ_CP019962_1_2499 or NZ_CP019962_1_2501.

Membrane bioenergetics
- FMN + H+ + Nicotinamide adenine dinucleotide phosphate - reduced -> Nicotinamide adenine dinucleotide phosphate + Flavin mononucleotide reduced in the cytosol. FMN reductase  NADPH dependent, encoded by NZ_CP019962_1_2151.

One carbon pool by folate
- 5,6,7,8-Tetrahydrofolate + S Aminomethyldihydrolipoylprotein -> 5,10-Methylenetetrahydrofolate + Ammonium + Dihydrolipolprotein in the cytosol. Glycine cleavage complex (EC 2.1.2.10), encoded by NZ_CP019962_1_980.

Galactose metabolism
- H2O + Tryptophanyl-beta-D-glucuronide -> D-Glucuronate + H+ + L-Tryptophan in the cytosol. Beta-glucuronidase (tryptophanyl), no gene assigned.
- L-Tryptophan + UDP-D-glucuronate <-> UDP + Tryptophanyl-beta-D-glucuronide in the cytosol. Glucuronosyltransferase (tryptophanyl), no gene assigned.

Putative Transporters
- D-Glucarate [extracellular space] + H+ [extracellular space] <-> D-Glucarate [cytosol] + H+ [cytosol]. D-glucarate transport via proton symport, reversible, encoded by NZ_CP019962_1_383.
- 4-Aminobutanoate [cytosol] + L-Glutamate [extracellular space] <-> L-Glutamate [cytosol] + 4-Aminobutanoate [extracellular space]. 4-aminobutyrate/glutamate antiport, encoded by NZ_CP019962_1_2493.

Glucan Metabolism
- 3 H2O + Beta-1,3/1,4-glucan (Barley, n=4, Glc beta1->3,4 Glc) -> 4 D-Glucose in the cytosol. Glucan hydrolysis by beta-1,4- and beta-1,3 glucosidase, encoded by NZ_CP019962_1_2519.
- 5 H2O + Beta-1,3/1,4-glucan (Barley, n=6, Glc beta1->3,4 Glc) -> 6 D-Glucose in the cytosol. Glucan hydrolysis by beta-1,4- and beta-1,3 glucosidase, encoded by NZ_CP019962_1_2519.

Calvin cycle/Pentose phosphate pathway
- (R)-S-Lactoylglutathione <-> Reduced glutathione + Methylglyoxal in the cytosol. Glyoxalase I; Ni-dependent (EC 4.4.1.5), encoded by NZ_CP019962_1_797.
- ATP + D-Ribulose 5-phosphate -> ADP + H+ + D-Ribulose 1,5-bisphosphate in the cytosol. Phosphoribulokinase (EC 2.7.1.19), no gene assigned.

Glutathione metabolism
- 2 Reduced glutathione + Hydrogen peroxide -> Oxidized glutathione + 2 H2O in the cytosol. Glutathione peridoxase (EC 1.11.1.9), encoded by NZ_CP019962_1_2443.
- Reduced glutathione + H2O -> Cys-Gly + L-Glutamate in the cytosol. Glutathione hydralase (periplasmic) (EC 3.4.19, 3.4.19.13), no gene assigned.

Nitrite metabolism
- 2 H+ + Nicotinamide adenine dinucleotide - reduced + Hydroxylamine -> H2O + Nicotinamide adenine dinucleotide + Ammonium in the cytosol. Hydroxylamine reductase (EC 1.7.99.1), encoded by NZ_CP019962_1_3278.
- Nitrate + Reduced thioredoxin -> H2O + Nitrite + Oxidized thioredoxin in the cytosol. NTRARz, no gene assigned.

Terpenoid backbone biosynthesis
- Hydroxymethylglutaryl CoA C27H39N7O20P3S -> Acetoacetate + Acetyl-CoA in the cytosol. Hydroxymethylglutaryl-CoA lyase (EC 4.1.3.4), no gene assigned.

Glycine, serine, alanine, and threonine metabolism
- L-Homoserine + Nicotinamide adenine dinucleotide <-> L-Aspartate 4-semialdehyde + H+ + Nicotinamide adenine dinucleotide - reduced in the cytosol. HSDx (EC 1.1.1.3), encoded by NZ_CP019962_1_2754.
- L-Threonine -> Acetaldehyde + Glycine in the cytosol. Threonine aldolase (EC 4.1.2.5), encoded by NZ_CP019962_1_2030 or NZ_CP019962_1_3474.

Citrate cycle (TCA cycle)
- Isocitrate + Nicotinamide adenine dinucleotide <-> 2-Oxoglutarate + CO2 + Nicotinamide adenine dinucleotide - reduced in the cytosol. Isocitrate dehydrogenase (NAD) (EC 1.1.1.41), encoded by NZ_CP019962_1_2916.

Fatty acid elongation
- Acetyl-CoA + 20 H+ + 7 Malonyl-CoA + 14 Nicotinamide adenine dinucleotide phosphate - reduced -> 7 CO2 + 8 Coenzyme A + 6 H2O + Hexadecanoate (n-C16:0) + 14 Nicotinamide adenine dinucleotide phosphate in the cytosol. B-ketoacyl synthetase (palmitate, n-C16:0) (EC 2.3.1.85), encoded by (NZ_CP019962_1_2997 and NZ_CP019962_1_2998 and NZ_CP019962_1_2999) or (NZ_CP019962_1_2997 and NZ_CP019962_1_2998 and NZ_CP019962_1_2999 and NZ_CP019962_1_3000).

Anaplerotic Pathway
- Menaquinol 8 + 2 Pyruvate + Dihydrolipoyl carrier protein LarG <-> 2 D-Lactate + Menaquinone 8 + Lipoyl carrier protein LarG in the cytosol. Lactate dehydrogenase, encoded by NZ_CP019962_1_3293 and NZ_CP019962_1_863.

Laminarine Metabolism
- H2O + Laminaribiose -> 2 D-Glucose in the cytosol. Laminaribiase, encoded by NZ_CP019962_1_2519.

Photosynthesis
- H+ + Nicotinamide adenine dinucleotide phosphate - reduced + 0.5 O2 -> H2O + Nicotinamide adenine dinucleotide phosphate in the cytosol. Mehler reaction (EC 1.6.3.2), encoded by NZ_CP019962_1_4012.

Inositol Metabolism
- Coenzyme A + Malonate semialdehyde + Nicotinamide adenine dinucleotide -> Acetyl-CoA + CO2 + Nicotinamide adenine dinucleotide - reduced in the cytosol. Methylmalonate-semialdehyde dehydrogenase (malonic semialdehyde) (EC 1.2.1.27), no gene assigned.

Mannitol Metabolism
- Nicotinamide adenine dinucleotide + D-Mannitol -> D-Fructose + H+ + Nicotinamide adenine dinucleotide - reduced in the cytosol. Mannitol dehydrogenase (fructose) (EC 1.1.1.67), no gene assigned.
- Nicotinamide adenine dinucleotide + D-Mannitol <-> H+ + D-Mannose + Nicotinamide adenine dinucleotide - reduced in the cytosol. Mannitol dehydrogenase (EC 1.1.1.255), no gene assigned.

Nicotinate and nicotinamide metabolism
- H+ + Nicotinate + 5-Phospho-alpha-D-ribose 1-diphosphate -> Nicotinate D-ribonucleotide + Diphosphate in the cytosol. NAPRTase (EC 2.4.2.11), encoded by NZ_CP019962_1_1191.

Biomass and maintenance functions
- ATP + H2O -> ADP + H+ + Phosphate in the cytosol. Nucleoside-triphosphatase (ATP) (EC 3.6.4.9), encoded by NZ_CP019962_1_1502 or NZ_CP019962_1_1728 or NZ_CP019962_1_1999 or NZ_CP019962_1_3151.
- ATP + H2O -> ADP + H+ + Phosphate in the cytosol. ATP maintenance requirement (EC 3.6.1.15, 3.6.1.3, 3.6.1.5), spontaneous (no gene).

Nitrate Reduction Pathway
- 5 H+ + Nitrite + 2 Ferredoxin (reduced form 4:2) -> H2O + 2 Ferredoxin (oxidized form 4:2) + Hydroxylamine in the cytosol. Nitrite Reductase (hydroxylamine forming), encoded by NZ_CP019962_1_3180 and NZ_CP019962_1_3181 and NZ_CP019962_1_3182.

Arabinogalactan biosynthesis
- DTDP-L-rhamnose + Undecaprenyl diphospho N-acetyl-glucosamine -> DTDP + H+ + Rhamanosyl-N-acetylglucosamyl-undecaprenyl diphosphate in the cytosol. Rhamnosyltransferase (LPS O16 antigen biosynthesis), encoded by NZ_CP019962_1_1453.

ORN transport
- ATP [cytosol] + H2O [cytosol] + Ornithine [extracellular space] -> ADP [cytosol] + H+ [cytosol] + Ornithine [cytosol] + Phosphate [cytosol]. Ornithine transport via ABC system (EC 3.6.3.21), encoded by NZ_CP019962_1_3913 or (NZ_CP019962_1_3081 and NZ_CP019962_1_3145).

Photorespiration/Glyoxylate Degredation
- H+ + Oxalate -> CO2 + Formate in the cytosol. Oxalate decarboxylase (EC 4.1.1.2), encoded by NZ_CP019962_1_1737.

Gluconeogenesis
- H+ + Pyruvate + Lipoamide -> CO2 + S-Acetyldihydrolipoamide in the cytosol. Pyruvate dehydrogenase (lipoamide) (EC 1.2.4.1), encoded by NZ_CP019962_1_1521.
- Coenzyme A + S-Acetyldihydrolipoamide <-> Acetyl-CoA + Dihydrolipoamide in the cytosol. Pyruvate dehydrogenase (dihydrolipoamide) reversible (EC 2.3.1.12), no gene assigned.

Phenylalanine metabolism
- H2 + O2 + Phenylacetyl-CoA -> 1,2-Dihydroxy-1,2-dihydrophenylacetyl-CoA in the cytosol. Phenylacetyl-CoA oxygenase/reductase, encoded by NZ_CP019962_1_1226 and NZ_CP019962_1_432.

Respiration
- ATP + Diphosphate -> ADP + Inorganic triphosphate in the cytosol. Polyphosphate kinase, encoded by NZ_CP019962_1_2917 or NZ_CP019962_1_416.
- ATP + Phosphate -> ADP + Diphosphate in the cytosol. Polyphosphate kinase, encoded by NZ_CP019962_1_2917.

Vitamin B6 metabolism
- O2 + Pyridoxine -> Hydrogen peroxide + Pyridoxal in the cytosol. Pyridoxine oxidase (EC 1.4.3.5), encoded by NZ_CP019962_1_3935.

Raffinose Metabolism
- H2O + Raffinose -> D-Fructose + Melibiose in the cytosol. Raffinose hydrolyzing enzyme (EC 3.2.1.26), encoded by NZ_CP019962_1_2310.

Alternate Carbon source
- H2O + Raffinose -> D-Fructose + Melibiose in the periplasm. Raffinose hydrolase (EC 3.2.1.26), encoded by NZ_CP019962_1_2310.

Carbon fixation
- O2 + D-Ribulose 1,5-bisphosphate -> 2-Phosphoglycolate + 3-Phospho-D-glycerate + 2 H+ in the cytosol. Ribulose-bisphosphate carboxylase (EC 4.1.1.39), no gene assigned.

Pentose and glucuronate interconversions
- ATP + D-Ribulose -> ADP + H+ + D-Ribulose 5-phosphate in the cytosol. RBK Dr (EC 2.7.1.16, 2.7.1.47), encoded by NZ_CP019962_1_2112 or NZ_CP019962_1_2162 or NZ_CP019962_1_567.

PEP-dependent transporter
- Phosphoenolpyruvate [cytosol] + D-Sorbitol [extracellular space] -> Pyruvate [cytosol] + D-Sorbitol 6-phosphate [cytosol]. D-sorbitol transport via PEP:Pyr PTS, encoded by NZ_CP019962_1_2335 and NZ_CP019962_1_2336 and NZ_CP019962_1_3755 and NZ_CP019962_1_3756 and NZ_CP019962_1_817.

Secondary transporters
- H+ [extracellular space] + D-Sorbitol [extracellular space] -> H+ [cytosol] + D-Sorbitol [cytosol]. D sorbitol transport in via proton symport, encoded by NZ_CP019962_1_1145.

Glycogen and sucrose metabolism
- D-Fructose 6-phosphate + UDPglucose -> H+ + Sucrose 6-phosphate + UDP in the cytosol. Sucrose phosphate synthase (EC 2.4.1.14), no gene assigned.
- H2O + Sucrose 6-phosphate -> Phosphate + Sucrose in the cytosol. Sucrose-phosphate phosphatase (EC 3.1.3.24), no gene assigned.

Alanine, aspartate and glutamate metabolism
- Pyruvate + L-Serine <-> L-Alanine + Hydroxypyruvate in the cytosol. Serine-pyruvate aminotransferase (EC 2.6.1.51), no gene assigned.

Lipopolysaccharide biosynthesis
- DTDP-L-rhamnose + Nicotinamide adenine dinucleotide phosphate <-> DTDP-4-dehydro-6-deoxy-L-mannose + H+ + Nicotinamide adenine dinucleotide phosphate - reduced in the cytosol. DTDP-4-dehydrorhamnose reductase (EC 1.1.1.133), encoded by NZ_CP019962_1_1440.

Cofactor and Prosthetic Group Metabolism
- Hydrogen peroxide + Reduced thioredoxin -> 2 H2O + Oxidized thioredoxin in the cytosol. Hydrogen peroxide reductase (thioredoxin) (EC 1.11.1.16), encoded by NZ_CP019962_1_1847 or NZ_CP019962_1_442 or (NZ_CP019962_1_1522 and NZ_CP019962_1_442) or (NZ_CP019962_1_1847 and NZ_CP019962_1_583).

Aminosugar metabolism
- H2O + UDP-N-acetyl-D-glucosamine -> N-Acetyl-D-mannosamine + H+ + UDP in the cytosol. UDP-N-acetyl-D-glucosamine 2-epimerase (Hydrolysis) (EC 5.1.3.7), encoded by NZ_CP019962_1_1333 or NZ_CP019962_1_3100.

Aromatic Compounds Degradation, Toluene Pathway
- H+ + Nicotinamide adenine dinucleotide - reduced + O2 + Toluene -> H2O + Nicotinamide adenine dinucleotide + Benzyl alcohol in the cytosol. Toluene monooxygenase  pWW0 (EC 1.14.13, 1.14.13.), no gene assigned.